One subsystem of KBase model GCF_000227745.2, a genome-scale metabolic model of Thiocystis violascens DSM 198: 7 reactions and 4 genes.
The model file names no subsystems; reactions are grouped by the subsystem or pathway that their identifiers have in BiGG, VMH, KEGG or MetaCyc, so a group may be only a fragment of its pathway.

reaction | equation | compartment | EC | gene rule | PMID
Undecaprenyl-diphosphate phosphohydrolase | H2O + Bactoprenyl diphosphate -> Phosphate + 2 H+ + Undecaprenylphosphate | cytosol | 3.6.1.27 | THIVI_RS06620 | -
UDPMurAc(oyl-L-Ala-D-gamma-Glu-L-Lys-D-Ala-D-Ala):undecaprenyl-phosphate phospho-N-acetylmuramoyl-pentapeptide-transferase | Undecaprenylphosphate + UDPMurAc(oyl-L-Ala-D-gamma-Glu-L-Lys-D-Ala-D-Ala) <-> UMP + MurAc(oyl-L-Ala-D-gamma-Glu-L-Lys-D-Ala-D-Ala)-diphospho- undecaprenol | cytosol | 2.7.8.13 | THIVI_RS11230 | -
UDP-N-acetylmuramoyl-L-alanyl-gamma-D-glutamyl-meso-2,6-diaminopimeloyl-D-alanyl-D-alanine:undecaprenyl-phosphate phospho-N-acetylmuramoyl-pentapeptide-transferase | Undecaprenylphosphate + UDP-N-acetylmuramoyl-L-alanyl-D-glutamyl-6-carboxy-L-lysyl-D-alanyl- D-alanine <-> UMP + Undecaprenyl-diphospho-N-acetylmuramoyl-L-alanyl-D-glutamyl-meso-2-6-diaminopimeloyl-D-alanyl-D-alanine | cytosol | 2.7.8.13 | THIVI_RS11230 | -
UDP-N-acetyl-D-glucosamine:undecaprenyl-diphospho-N-acetylmuramoyl-L-alanyl-gamma-D-glutamyl-meso-2,6-diaminopimeloyl-D-alanyl-D-alanine 4-beta-N-acetylglucosaminlytransferase | UDP-N-acetylglucosamine + Undecaprenyl-diphospho-N-acetylmuramoyl-L-alanyl-D-glutamyl-meso-2-6-diaminopimeloyl-D-alanyl-D-alanine <-> UDP + Undecaprenyl-diphospho-N-acetylmuramoyl--N-acetylglucosamine-L-ala-D-glu-meso-2-6-diaminopimeloyl-D-ala-D-ala | cytosol | 2.4.1.227 | THIVI_RS11215 | -
Undecaprenyl-diphospho-N-acetylmuramoyl-(N-acetylglucosamine)- | ATP + NH3 + Undecaprenyl-diphospho-N-acetylmuramoyl--N-acetylglucosamine-L-ala-D-glu-meso-2-6-diaminopimeloyl-D-ala-D-ala -> ADP + Phosphate + H+ + Undecaprenyl-diphospho-N-acetylmuramoyl-(N-acetylglucosamine)-L-alanyl-D-glutaminyl-meso-2,6-diaminopimeloyl-D-alanyl-D-alanine | cytosol | 6.3.1.2 | THIVI_RS13600 | -
UDP-N-acetyl-D-glucosamine:N-acetyl-alpha-D-muramyl(oyl-L-Ala-gamma-D-Glu-L-Lys-D-Ala-D-Ala)-diphosphoundecaprenol 4-beta-N-acetylglucosaminlytransferase | UDP-N-acetylglucosamine + MurAc(oyl-L-Ala-D-gamma-Glu-L-Lys-D-Ala-D-Ala)-diphospho- undecaprenol <-> UDP + Undecaprenyl-diphospho-N-acetylmuramoyl-(N-acetylglucosamine)-L-alanyl-gamma-D-glutamyl-L-lysyl-D-alanyl-D-alanine | cytosol | 2.4.1.227 | THIVI_RS11215 | -
Undecaprenyl-diphospho-N-acetylmuramoyl-(N-acetylglucosamine)-L-alanyl-gamma-D-glutamyl-L-lysyl-D-alanyl-D-alanine:ammonia ligase (ADP-forming) | ATP + NH3 + Undecaprenyl-diphospho-N-acetylmuramoyl-(N-acetylglucosamine)-L-alanyl-gamma-D-glutamyl-L-lysyl-D-alanyl-D-alanine -> ADP + Phosphate + H+ + Undecaprenyl-diphospho-N-acetylmuramoyl-(N-acetylglucosamine)-L-alanyl-D-isoglutaminyl-L-lysyl-D-alanyl-D-alanine | cytosol | 6.3.5.- | THIVI_RS13600 | -

Genes: THIVI_RS11215, THIVI_RS11230, THIVI_RS13600, THIVI_RS06620

Subsystem: Peptidoglycan biosynthesis